Phosphatidylethanolamine Biosynthesis PE(20:0/14:1(9Z)) (PW133100)

Organism: Mus musculus
Category: Metabolic
Propagated by homology from PW016276

Description
Phosphatidylethanolamines (PE) are a class of phospholipids that incorporate a phosphoric acid headgroup into a diacylglycerol backbone. They are the second most abundant phospholipid in eukaryotic cell membranes, and contrary to phosphatidylcholine, it is concentrated with phosphatidylserine in the cell membrane's inner leaflet. In Homo sapiens, there exist two phosphatidylethanolamine biosynthesis pathways. In the visualization, all enzymes that are dark green in colour are membrane-localized. The first pathway synthesizes phosphatidylethanolamine from ethanolamine via the Kennedy pathway. First, the cytosol-localized enzyme choline/ethanolamine kinase catalyzes the conversion of choline into phosphocholine. Second, choline-phosphate cytidylyltransferase, localized to the endoplasmic reticulum membrane, catalyzes the conversion of phosphocholine to CDP-choline. Last, choline/ethanolaminephosphotransferase catalyzes phosphatidylcholine biosynthesis from CDP-choline. It requires either magnesium or manganese ions as cofactors. Phosphatidylethanolamine is also synthesized from phosphatidylserine at the mitochondrial inner membrane by phosphatidylserine decarboxylase. Phosphatidylserine, itself, is synthesized using a base-exchange reaction with phosphatidylcholine. This reaction is catalyzed by phosphatidylserine synthase which is located in the endoplasmic reticulum membrane.

Reactions among these elements
1. Ethanolamine + Adenosine triphosphate => O-Phosphoethanolamine + Adenosine diphosphate + Hydrogen Ion; catalyst: Choline/ethanolamine kinase (Chka)
2. Cytidine triphosphate + O-Phosphoethanolamine => Pyrophosphate + CDP-ethanolamine; catalyst: Ethanolamine-phosphate cytidylyltransferase (Pcyt2)
3. CDP-ethanolamine + DG(20:0/14:1(9Z)/0:0) => Cytidine monophosphate + PE(20:0/14:1(9Z)); catalyst: Choline/ethanolaminephosphotransferase
4. PC(20:0/14:1(9Z)) + L-Serine => Choline + PS(20:0/14:1(9Z)); catalyst: Phosphatidylserine synthase
5. PS(20:0/14:1(9Z)) => PE(20:0/14:1(9Z)) + Carbon dioxide; catalyst: Phosphatidylserine decarboxylase

Proteins
Ethanolamine-phosphate cytidylyltransferase (Pcyt2, Q922E4)

Metabolites
Adenosine diphosphate; Adenosine triphosphate; Carbon dioxide; CDP-ethanolamine; Choline; Cytidine monophosphate; Cytidine triphosphate; DG(20:0/14:1(9Z)/0:0); Ethanolamine; Hydrogen Ion; L-Serine; O-Phosphoethanolamine; PC(20:0/14:1(9Z)); PE(20:0/14:1(9Z)); Phosphatidylcholine; PS(20:0/14:1(9Z)); Pyrophosphate